Cardiolipin Biosynthesis CL(8:0/i-17:0/18:2(9Z,11Z)/a-21:0) (SMP0519366)

Organism: Mus musculus
Category: Metabolite Pathway / Metabolic

Summary
Cardiolipin (CL) is an important component of the inner mitochondrial membrane where it constitutes about 20% of the total lipid composition. It is essential for the optimal function of numerous enzymes that are involved in mitochondrial energy metabolism (Wikipedia). Cardiolipin biosynthesis occurs mainly in the mitochondria, but there also exists an alternative synthesis route for CDP-diacylglycerol that takes place in the endoplasmic reticulum. This second route may supplement this pathway. All membrane-localized enzymes are coloured dark green in the image. First, dihydroxyacetone phosphate (or glycerone phosphate) from glycolysis is used by the cytosolic enzyme glycerol-3-phosphate dehydrogenase [NAD(+)] to synthesize sn-glycerol 3-phosphate. Second, the mitochondrial outer membrane enzyme glycerol-3-phosphate acyltransferase esterifies an acyl-group to the sn-1 position of sn-glycerol 3-phosphate to form 1-acyl-sn-glycerol 3-phosphate (lysophosphatidic acid or LPA). Third, the enzyme 1-acyl-sn-glycerol-3-phosphate acyltransferase converts LPA into phosphatidic acid (PA or 1,2-diacyl-sn-glycerol 3-phosphate) by esterifying an acyl-group to the sn-2 position of the glycerol backbone. PA is then transferred to the inner mitochondrial membrane to continue cardiolipin synthesis. Fourth, magnesium-dependent phosphatidate cytidylyltransferase catalyzes the conversion of PA into CDP-diacylglycerol. Fifth, CDP-diacylglycerol--glycerol-3-phosphate 3-phosphatidyltransferase synthesizes phosphatidylglycerophosphate (PGP). Sixth, phosphatidylglycerophosphatase and protein-tyrosine phosphatase dephosphorylates PGP to form phosphatidylglycerol (PG). Last, cardiolipin synthase catalyzes the synthesis of cardiolipin by transferring a phosphatidyl group from a second CDP-diacylglycerol to PG. It requires a divalent metal cation cofactor.

References
PMID 3027100, PMID 3755721, PMID 3015943, PMID 1721057, PMID 16682971, PMID 16141072